One subsystem of AGORA2 Escherichia coli DEC13C, a genome-scale metabolic model of Escherichia coli DEC13C, version 2.01: 204 reactions and 72 genes (part 1 of 2).

1. CDPcholine:1-alkenyl-2-acylglycerol cholinephosphotransferase
   1-Alkenyl-2-acylglycerol + CDPcholine <=> Choline plasmalogen + CMP + H+  (cytosol)
   Genes: WP_001297350.1

2. Acetyl-CoA:1-alkyl-sn-glycero-3-phosphate 2-O-acetyltransferase
   1-alkyl-sn-glycerol 3-phosphate(1-) + Acetyl-CoA + H+ <=> 2-Acetyl-1-alkyl-sn-glycero-3-phosphate + CoA  (cytosol)
   Genes: BC76_RS14155 or WP_000989414.1

3. 14-methyl-hexa-decanoyl-ACP[acyl-carrier-protein] transferase, EC 2.3.1.180
   14-methyl-hexa-decanoyl-ACP + CoA <=> acyl carrier protein + fa12coa,Anteiso-C17:0 CoA Anteisoheptadecanoyl-CoA  (cytosol)
   Genes: BC76_RS18080
   MetaNetX MNXR53361

4. 2-methylbutanoyl-CoA[acyl-carrier-protein] transferase, EC 2.3.1.180
   2-methylbutanoyl-CoA(4-) + acyl carrier protein <=> 2-methylbutanoyl-ACP,2-methylbutyryl-ACP + CoA  (cytosol)
   Genes: BC76_RS18080
   MetaNetX MNXR53357

5. 12-methyl-tetra-decanoyl-ACP[acyl-carrier-protein] transferase, EC 2.3.1.180
   12-methyl-tetra-decanoyl-ACP + CoA <=> acyl carrier protein + fa4coa,Anteiso-C15:0 CoA Anteisopentadecanoyl-CoA  (cytosol)
   Genes: BC76_RS18080
   MetaNetX MNXR53360

6. 2-methylpropionyl-CoA[acyl-carrier-protein] transferase, EC 2.3.1.180
   acyl carrier protein + isobutyryl-CoA(4-) <=> 2-methylpropionyl-ACP,isobutyryl-ACP + CoA  (cytosol)
   Genes: BC76_RS18080
   MetaNetX MNXR53359

7. 14-methyl-pentadecanoyl-ACP[acyl-carrier-protein] transferase, EC 2.3.1.180
   14-methyl-pentadecanoyl-ACP + CoA <=> acyl carrier protein + fa6coa,Iso-C16:0 CoA Isohexadecanoyl-CoA  (cytosol)
   Genes: BC76_RS18080
   MetaNetX MNXR53365

8. 15-methyl-hexa-decanoyl-ACP[acyl-carrier-protein] transferase, EC 2.3.1.180
   15-methyl-hexa-decanoyl-ACP + CoA <=> acyl carrier protein + fa11coa, Iso-C17:0 CoA Isoheptadecanoyl-CoA  (cytosol)
   Genes: BC76_RS18080
   MetaNetX MNXR53363

9. 13-methyl-tetra-decanoyl-ACP[acyl-carrier-protein] transferase, EC 2.3.1.180
   13-methyl-tetra-decanoyl-ACP + CoA <=> acyl carrier protein + fa3coa,Iso-C15:0 CoA Isopentadecanoyl-CoA  (cytosol)
   Genes: BC76_RS18080
   MetaNetX MNXR53362

10. 12-methyl-tridecanoyl-ACP[acyl-carrier-protein] transferase, EC 2.3.1.180
   12-methyl-tridecanoyl-ACP + CoA <=> acyl carrier protein + fa1coa,Iso-C14:0 CoA Isotetradecanoyl-CoA  (cytosol)
   Genes: BC76_RS18080
   MetaNetX MNXR53364

11. 3-methylbutanoyl-CoA[acyl-carrier-protein] transferase, EC 2.3.1.180
   acyl carrier protein + Isovaleryl-CoA <=> 3-methylbutanoyl-ACP,isovaleryl-ACP + CoA  (cytosol)
   Genes: BC76_RS18080
   MetaNetX MNXR53358

12. hexadecanoyl-ACP[acyl-carrier-protein] transferase, EC 2.3.1.180
   CoA + Palmitoyl-ACP (n-C16:0ACP) <=> acyl carrier protein + Palmitoyl-CoA (n-C16:0CoA)  (cytosol)
   Genes: BC76_RS18080
   MetaNetX MNXR78083

13. stearyl-ACP[acyl-carrier-protein] transferase, EC 2.3.1.180
   CoA + Octadecanoyl-ACP (n-C18:0ACP) <=> acyl carrier protein + Stearoyl-CoA (n-C18:0CoA)  (cytosol)
   Genes: BC76_RS18080
   MetaNetX MNXR53368

14. tetradecanoyl-ACP[acyl-carrier-protein] transferase, EC 2.3.1.180
   CoA + Myristoyl-ACP (n-C14:0ACP) <=> acyl carrier protein + Tetradecanoyl-CoA (n-C14:0CoA)  (cytosol)
   Genes: BC76_RS18080
   MetaNetX MNXR53366

15. myristoyl-1-acylglycerol-3-phosphate O-acyltransferase, EC 2.3.1.51
   1-tetradecanoyl-sn-glycerol 3-phosphate + Tetradecanoyl-CoA (n-C14:0CoA) => CoA + 1,2-ditetradecanoyl-sn-glycerol 3-phosphate  (cytosol)
   Genes: BC76_RS07495 or WP_000965712.1
   MetaNetX MNXR94333

16. CDP-diacylglycerol synthetase (n-C14:0), EC 2.7.7.41
   CTP + H+ + 1,2-ditetradecanoyl-sn-glycerol 3-phosphate => CDP-1,2-ditetradecanoylglycerol + Diphosphate  (cytosol)
   Genes: BC76_RS23020 or BC76_RS16165 or WP_000922446.1
   MetaNetX MNXR82152

17. CDP-Diacylglycerol pyrophostatase (n-C14:0), EC 3.6.1.26
   CDP-1,2-ditetradecanoylglycerol + H2O => CMP + 2 H+ + 1,2-ditetradecanoyl-sn-glycerol 3-phosphate  (cytosol)
   Genes: BC76_RS02650 or WP_000708998.1
   MetaNetX MNXR81884

18. Phosphatidylglycerol synthase (n-C14:0), EC 2.7.8.5
   CDP-1,2-ditetradecanoylglycerol + Glycerol 3-phosphate => CMP + H+ + Phosphatidylglycerophosphate (ditetradecanoyl, n-C14:0)  (cytosol)
   Genes: BC76_RS16170 or BC76_RS13275 or WP_001160187.1
   MetaNetX MNXR69693

19. phosphatidylglycerol phosphate phosphatase (n-C14:0), EC 3.1.3.27
   H2O + Phosphatidylglycerophosphate (ditetradecanoyl, n-C14:0) => Phosphatidylglycerol (ditetradecanoyl, n-C14:0) + phosphate  (cytosol)
   Genes: (BC76_RS21895 or WP_000154044.1) or (BC76_RS16720 or WP_001256538.1)
   MetaNetX MNXR94243

20. myristoyl-cardiolipin synthase, EC 2.7.8.-
   2 Phosphatidylglycerol (ditetradecanoyl, n-C14:0) <=> cardiolipin (tetratetradecanoyl, n-C14:0) + Glycerol  (cytosol)
   Genes: BC76_RS19905 or BC76_RS17160
   MetaNetX MNXR94338

21. palmitoyl-cardiolipin synthase, EC 2.7.8.-
   2 Phosphatidylglycerol (dihexadecanoyl, n-C16:0) <=> cardiolipin (tetrahexadecanoyl, n-C16:0) + Glycerol  (cytosol)
   Genes: BC76_RS19905 or BC76_RS17160
   MetaNetX MNXR80553

22. stearoyl-cardiolipin synthase, EC 2.7.8.-
   2 Phosphatidylglycerol (dioctadecanoyl, n-C18:0) <=> cardiolipin (tetraoctadecanoyl, n-C18:0) + Glycerol  (cytosol)
   Genes: BC76_RS19905 or BC76_RS17160
   MetaNetX MNXR80555

23. anteisopentadecanoyl-cardiolipin synthase, EC 2.7.8.-
   2 Phosphatidylglycerol (12-methyl-tetradecanoyl, anteiso-C15) <=> cardiolipin (12-methyl-tetradecanoyl, anteiso-C15) + Glycerol  (cytosol)
   Genes: BC76_RS17160 or BC76_RS19905
   MetaNetX MNXR80560

24. anteisoheptadecanoyl-cardiolipin synthase, EC 2.7.8.-
   2 Phosphatidylglycerol (14-methyl-hexadecanoyl, anteiso-C17) <=> cardiolipin (14-methyl-hexadecanoyl, anteiso-C17) + Glycerol  (cytosol)
   Genes: BC76_RS17160 or BC76_RS19905
   MetaNetX MNXR80557

25. isotetradecanoyl-cardiolipin synthase, EC 2.7.8.-
   2 Phosphatidylglycerol (12-methyltridecanoyl, iso-C14) <=> cardiolipin (12-methyl-tridecanoyl, iso-C14) + Glycerol  (cytosol)
   Genes: BC76_RS17160 or BC76_RS19905
   MetaNetX MNXR80558

26. isopentadecanoyl-cardiolipin synthase, EC 2.7.8.-
   2 Phosphatidylglycerol (13-methyltetradecanoyl, iso-C15) <=> cardiolipin (13-methyl-tetradecanoyl, iso-C15) + Glycerol  (cytosol)
   Genes: BC76_RS19905 or BC76_RS17160
   MetaNetX MNXR80559

27. isohexadecanoyl-cardiolipin synthase, EC 2.7.8.-
   2 Phosphatidylglycerol (14-methylpentadecanoyl, iso-C16) <=> cardiolipin (14-methyl-pentadecanoyl, iso-C16) + Glycerol  (cytosol)
   Genes: BC76_RS19905 or BC76_RS17160
   MetaNetX MNXR80561

28. isoheptadecanoyl-cardiolipin synthase, EC 2.7.8.-
   2 Phosphatidylglycerol (15-methyl-hexadecanoyl, iso-C17) <=> cardiolipin (15-methyl-hexadecanoyl, iso-C17) + Glycerol  (cytosol)
   Genes: BC76_RS17160 or BC76_RS19905
   MetaNetX MNXR80556

29. Glycerol dehydrogenase, EC 1.1.1.6
   Glycerol + NAD+ => glycerone + H+ + NADH  (cytosol)
   Genes: (WP_000374004.1 or BC76_RS02500 or BC76_RS21080) or (WP_000374004.1 or BC76_RS02500 or BC76_RS21080)
   MetaNetX MNXR69172

30. Glycerol Kinase, EC 2.7.1.30
   ATP + Glycerol => ADP + Glycerol 3-phosphate + H+  (cytosol)
   Genes: BC76_RS02610 or WP_000136788.1
   Rhea 21647; KEGG R00847; MetaNetX MNXR100348

31. glycerol-3-phosphate acyltransferase (C12:0), EC 2.3.1.15
   Dodecanoyl-ACP (n-C12:0ACP) + Glycerol 3-phosphate => 1-acyl-sn-glycerol 3-phosphate(2-) + acyl carrier protein  (cytosol)
   Genes: (WP_001272796.1 or BC76_RS01965) or (BC76_RS07315 and BC76_RS18090)
   MetaNetX MNXR55513

32. 1-tetradecanoyl-sn-glycerol 3-phosphate O-acyltransferase (n-C12:0), EC 2.3.1.51
   1-acyl-sn-glycerol 3-phosphate(2-) + Dodecanoyl-ACP (n-C12:0ACP) => acyl carrier protein + 1,2-didodecanoyl-sn-glycerol 3-phosphate  (cytosol)
   Genes: WP_000965712.1 or BC76_RS07495
   MetaNetX MNXR68311

33. CDP-diacylglycerol synthetase (n-C12:0), EC 2.7.7.41
   CTP + H+ + 1,2-didodecanoyl-sn-glycerol 3-phosphate => CDP-1,2-didodecanoylglycerol + Diphosphate  (cytosol)
   Genes: WP_000922446.1 or BC76_RS16165 or BC76_RS23020
   MetaNetX MNXR68647

34. CDP-Diacylglycerol pyrophostatase (n-C12:0), EC 3.6.1.26
   CDP-1,2-didodecanoylglycerol + H2O => CMP + 2 H+ + 1,2-didodecanoyl-sn-glycerol 3-phosphate  (cytosol)
   Genes: WP_000708998.1 or BC76_RS02650
   MetaNetX MNXR68488

35. Phosphatidylglycerol synthase (n-C12:0), EC 2.7.8.5
   CDP-1,2-didodecanoylglycerol + Glycerol 3-phosphate => CMP + H+ + Phosphatidylglycerophosphate (didodecanoyl, n-C12:0)  (cytosol)
   Genes: BC76_RS16170 or WP_001160187.1 or BC76_RS13275
   MetaNetX MNXR69692

36. phosphatidylglycerol phosphate phosphatase (n-C14:0), EC 3.1.3.27
   H2O + Phosphatidylglycerophosphate (didodecanoyl, n-C12:0) => Phosphatidylglycerol (didodecanoyl, n-C12:0) + phosphate  (cytosol)
   Genes: (WP_000154044.1 or BC76_RS21895) or (WP_001256538.1 or BC76_RS16720)
   MetaNetX MNXR69680

37. Phosphatidylserine syntase (n-C12:0), EC 2.7.8.8
   CDP-1,2-didodecanoylglycerol + L-serine => CMP + H+ + phosphatidylserine (didodecanoyl, n-C12:0)  (cytosol)
   Genes: BC76_RS09855
   MetaNetX MNXR69812

38. Phosphatidylserine decarboxylase (n-C12:0), EC 4.1.1.65
   H+ + phosphatidylserine (didodecanoyl, n-C12:0) => CO2 + phosphatidylethanolamine (didodecanoyl, n-C12:0)  (cytosol)
   Genes: BC76_RS01135
   MetaNetX MNXR84034

39. Lysophospholipase L1 (2-acylglycerophosphotidate, n-C12:0), EC 3.1.1.5
   1-acyl-sn-glycerol 3-phosphate(2-) + H2O => laurate + Glycerol 3-phosphate + H+  (cytosol)
   Genes: WP_000487654.1 or BC76_RS03320
   MetaNetX MNXR3269

40. glycerol-3-phosphate acyltransferase (C14:0), EC 2.3.1.15
   Glycerol 3-phosphate + Myristoyl-ACP (n-C14:0ACP) => 1-tetradecanoyl-sn-glycerol 3-phosphate + acyl carrier protein  (cytosol)
   Genes: (WP_001272796.1 or BC76_RS01965) or (BC76_RS07315 and BC76_RS18090)
   MetaNetX MNXR69065

41. 1-tetradecanoyl-sn-glycerol 3-phosphate O-acyltransferase (n-C14:0), EC 2.3.1.51
   1-tetradecanoyl-sn-glycerol 3-phosphate + Myristoyl-ACP (n-C14:0ACP) => acyl carrier protein + 1,2-ditetradecanoyl-sn-glycerol 3-phosphate  (cytosol)
   Genes: BC76_RS07495 or WP_000965712.1
   MetaNetX MNXR81582

42. Lysophospholipase L1 (2-acylglycerophosphotidate, n-C14:0), EC 3.1.1.5
   1-tetradecanoyl-sn-glycerol 3-phosphate + H2O => Glycerol 3-phosphate + H+ + tetradecanoate (n-C14:0)  (cytosol)
   Genes: BC76_RS03320 or WP_000487654.1
   MetaNetX MNXR3270

43. glycerol-3-phosphate acyltransferase (C14:1), EC 2.3.1.15
   Glycerol 3-phosphate + cis-tetradec-7-enoyl-[acyl-carrier protein] (n-C14:1) => 1-tetradec-7-enoyl-sn-glycerol 3-phosphate + acyl carrier protein  (cytosol)
   Genes: (BC76_RS01965 or WP_001272796.1) or (BC76_RS07315 and BC76_RS18090)
   MetaNetX MNXR69066

44. 1-tetradec-7-enoyl-sn-glycerol 3-phosphate O-acyltransferase (n-C14:1), EC 2.3.1.51
   1-tetradec-7-enoyl-sn-glycerol 3-phosphate + cis-tetradec-7-enoyl-[acyl-carrier protein] (n-C14:1) => acyl carrier protein + 1,2-ditetradec-7-enoyl-sn-glycerol 3-phosphate  (cytosol)
   Genes: WP_000965712.1 or BC76_RS07495
   MetaNetX MNXR68313

45. CDP-diacylglycerol synthetase (n-C14:1), EC 2.7.7.41
   CTP + H+ + 1,2-ditetradec-7-enoyl-sn-glycerol 3-phosphate => CDP-1,2-ditetradec-7-enoylglycerol + Diphosphate  (cytosol)
   Genes: BC76_RS16165 or BC76_RS23020 or WP_000922446.1
   MetaNetX MNXR68649

46. CDP-Diacylglycerol pyrophostatase (n-C14:1), EC 3.6.1.26
   CDP-1,2-ditetradec-7-enoylglycerol + H2O => CMP + 2 H+ + 1,2-ditetradec-7-enoyl-sn-glycerol 3-phosphate  (cytosol)
   Genes: BC76_RS02650 or WP_000708998.1
   MetaNetX MNXR68490

47. Phosphatidylglycerol synthase (n-C14:1), EC 2.7.8.5
   CDP-1,2-ditetradec-7-enoylglycerol + Glycerol 3-phosphate => CMP + H+ + Phosphatidylglycerophosphate (ditetradec-7-enoyl, n-C14:1)  (cytosol)
   Genes: BC76_RS16170 or WP_001160187.1 or BC76_RS13275
   MetaNetX MNXR69694

48. phosphatidylglycerol phosphate phosphatase (n-C14:1), EC 3.1.3.27
   H2O + Phosphatidylglycerophosphate (ditetradec-7-enoyl, n-C14:1) => Phosphatidylglycerol (ditetradec-7-enoyl, n-C14:1) + phosphate  (cytosol)
   Genes: (WP_000154044.1 or BC76_RS21895) or (BC76_RS16720 or WP_001256538.1)
   MetaNetX MNXR94244

49. Phosphatidylserine syntase (n-C14:1), EC 2.7.8.8
   CDP-1,2-ditetradec-7-enoylglycerol + L-serine => CMP + H+ + phosphatidylserine (ditetradec-7-enoyl, n-C14:1)  (cytosol)
   Genes: BC76_RS09855
   MetaNetX MNXR69814

50. Phosphatidylserine decarboxylase (n-C14:1), EC 4.1.1.65
   H+ + phosphatidylserine (ditetradec-7-enoyl, n-C14:1) => CO2 + phosphatidylethanolamine (ditetradec-7-enoyl, n-C14:1)  (cytosol)
   Genes: BC76_RS01135
   MetaNetX MNXR94266

51. Lysophospholipase L1 (2-acylglycerophosphotidate, n-C14:1), EC 3.1.1.5
   1-tetradec-7-enoyl-sn-glycerol 3-phosphate + H2O => Glycerol 3-phosphate + H+ + tetradecenoate (n-C14:1)  (cytosol)
   Genes: BC76_RS03320 or WP_000487654.1
   MetaNetX MNXR69333

52. glycerol-3-phosphate acyltransferase (C16:0), EC 2.3.1.15
   Glycerol 3-phosphate + Palmitoyl-ACP (n-C16:0ACP) => 1-hexadecanoyl-sn-glycerol 3-phosphate + acyl carrier protein  (cytosol)
   Genes: (BC76_RS01965 or WP_001272796.1) or (BC76_RS07315 and BC76_RS18090)
   MetaNetX MNXR69067

53. palmitoyl-1-acylglycerol-3-phosphate O-acyltransferase, EC 2.3.1.51
   1-hexadecanoyl-sn-glycerol 3-phosphate + Palmitoyl-CoA (n-C16:0CoA) => CoA + 1,2-dihexadecanoyl-sn-glycerol 3-phosphate  (cytosol)
   Genes: WP_000965712.1 or BC76_RS07495
   MetaNetX MNXR94332

54. CDP-diacylglycerol synthetase (n-C16:0), EC 2.7.7.41
   CTP + H+ + 1,2-dihexadecanoyl-sn-glycerol 3-phosphate => CDP-1,2-dihexadecanoylglycerol + Diphosphate  (cytosol)
   Genes: WP_000922446.1 or BC76_RS23020 or BC76_RS16165
   MetaNetX MNXR82153

55. CDP-Diacylglycerol pyrophostatase (n-C16:0), EC 3.6.1.26
   CDP-1,2-dihexadecanoylglycerol + H2O => CMP + 2 H+ + 1,2-dihexadecanoyl-sn-glycerol 3-phosphate  (cytosol)
   Genes: BC76_RS02650 or WP_000708998.1
   MetaNetX MNXR81885

56. Phosphatidylglycerol synthase (n-C16:0), EC 2.7.8.5
   CDP-1,2-dihexadecanoylglycerol + Glycerol 3-phosphate => CMP + H+ + Phosphatidylglycerophosphate (dihexadecanoyl, n-C16:0)  (cytosol)
   Genes: WP_001160187.1 or BC76_RS13275 or BC76_RS16170
   MetaNetX MNXR69695

57. phosphatidylglycerol phosphate phosphatase (n-C16:0), EC 3.1.3.27
   H2O + Phosphatidylglycerophosphate (dihexadecanoyl, n-C16:0) => Phosphatidylglycerol (dihexadecanoyl, n-C16:0) + phosphate  (cytosol)
   Genes: (WP_000154044.1 or BC76_RS21895) or (BC76_RS16720 or WP_001256538.1)
   MetaNetX MNXR69683

58. Phosphatidylserine syntase (n-C16:0), EC 2.7.8.8
   CDP-1,2-dihexadecanoylglycerol + L-serine => CMP + H+ + phosphatidylserine (dihexadecanoyl, n-C16:0)  (cytosol)
   Genes: BC76_RS09855
   MetaNetX MNXR69815

59. Phosphatidylserine decarboxylase (n-C16:0), EC 4.1.1.65
   H+ + phosphatidylserine (dihexadecanoyl, n-C16:0) => CO2 + phosphatidylethanolamine (dihexadecanoyl, n-C16:0)  (cytosol)
   Genes: BC76_RS01135
   MetaNetX MNXR69804

60. 1-hexadecanoyl-sn-glycerol 3-phosphate O-acyltransferase (n-C16:0), EC 2.3.1.51
   1-hexadecanoyl-sn-glycerol 3-phosphate + Palmitoyl-ACP (n-C16:0ACP) => acyl carrier protein + 1,2-dihexadecanoyl-sn-glycerol 3-phosphate  (cytosol)
   Genes: WP_000965712.1 or BC76_RS07495
   MetaNetX MNXR81583

61. Lysophospholipase L1 (2-acylglycerophosphotidate, n-C16:0), EC 3.1.1.5
   1-hexadecanoyl-sn-glycerol 3-phosphate + H2O => Glycerol 3-phosphate + H+ + Hexadecanoate (n-C16:0)  (cytosol)
   Genes: WP_000487654.1 or BC76_RS03320
   MetaNetX MNXR69334

62. glycerol-3-phosphate acyltransferase (C16:1), EC 2.3.1.15
   Glycerol 3-phosphate + cis-hexadec-9-enoyl-[acyl-carrier protein] (n-C16:1) => 1-hexadec-9-enoyl-sn-glycerol 3-phosphate + acyl carrier protein  (cytosol)
   Genes: (WP_001272796.1 or BC76_RS01965) or (BC76_RS07315 and BC76_RS18090)
   MetaNetX MNXR82925

63. 1-hexadec-7-enoyl-sn-glycerol 3-phosphate O-acyltransferase (n-C16:1), EC 2.3.1.51
   1-hexadec-9-enoyl-sn-glycerol 3-phosphate + cis-hexadec-9-enoyl-[acyl-carrier protein] (n-C16:1) => acyl carrier protein + 1,2-dihexadec-9-enoyl-sn-glycerol 3-phosphate  (cytosol)
   Genes: BC76_RS07495 or WP_000965712.1
   MetaNetX MNXR81585

64. CDP-diacylglycerol synthetase (n-C16:1), EC 2.7.7.41
   CTP + H+ + 1,2-dihexadec-9-enoyl-sn-glycerol 3-phosphate => CDP-1,2-dihexadec-9-enoylglycerol + Diphosphate  (cytosol)
   Genes: WP_000922446.1 or BC76_RS16165 or BC76_RS23020
   MetaNetX MNXR68652

65. CDP-Diacylglycerol pyrophostatase (n-C16:1), EC 3.6.1.26
   CDP-1,2-dihexadec-9-enoylglycerol + H2O => CMP + 2 H+ + 1,2-dihexadec-9-enoyl-sn-glycerol 3-phosphate  (cytosol)
   Genes: WP_000708998.1 or BC76_RS02650
   MetaNetX MNXR68493

66. Phosphatidylglycerol synthase (n-C16:1), EC 2.7.8.5
   CDP-1,2-dihexadec-9-enoylglycerol + Glycerol 3-phosphate => CMP + H+ + Phosphatidylglycerophosphate (dihexadec-9-enoyl, n-C16:1)  (cytosol)
   Genes: BC76_RS16170 or WP_001160187.1 or BC76_RS13275
   MetaNetX MNXR69697

67. phosphatidylglycerol phosphate phosphatase (n-C16:1), EC 3.1.3.27
   H2O + Phosphatidylglycerophosphate (dihexadec-9-enoyl, n-C16:1) => Phosphatidylglycerol (dihexadec-9-enoyl, n-C16:1) + phosphate  (cytosol)
   Genes: (WP_000154044.1 or BC76_RS21895) or (WP_001256538.1 or BC76_RS16720)
   MetaNetX MNXR69685

68. Phosphatidylserine syntase (n-C16:1), EC 2.7.8.8
   CDP-1,2-dihexadec-9-enoylglycerol + L-serine => CMP + H+ + phosphatidylserine (dihexadec-9-enoyl, n-C16:1)  (cytosol)
   Genes: BC76_RS09855
   MetaNetX MNXR69816

69. Phosphatidylserine decarboxylase (n-C16:1), EC 4.1.1.65
   H+ + phosphatidylserine (dihexadec-9-enoyl, n-C16:1) => CO2 + phosphatidylethanolamine (dihexadec-9enoyl, n-C16:1)  (cytosol)
   Genes: BC76_RS01135
   MetaNetX MNXR84036

70. Lysophospholipase L1 (2-acylglycerophosphotidate, n-C16:1), EC 3.1.1.5
   1-hexadec-9-enoyl-sn-glycerol 3-phosphate + H2O => Glycerol 3-phosphate + H+ + Hexadecenoate (n-C16:1)  (cytosol)
   Genes: WP_000487654.1 or BC76_RS03320
   MetaNetX MNXR80380

71. glycerol-3-phosphate acyltransferase (C18:0), EC 2.3.1.15
   Glycerol 3-phosphate + Octadecanoyl-ACP (n-C18:0ACP) => 1-octadecanoyl-sn-glycerol 3-phosphate + acyl carrier protein  (cytosol)
   Genes: (WP_001272796.1 or BC76_RS01965) or (BC76_RS18090 and BC76_RS07315)
   MetaNetX MNXR82926

72. stearoyl-1-acylglycerol-3-phosphate O-acyltransferase, EC 2.3.1.51
   1-octadecanoyl-sn-glycerol 3-phosphate + Stearoyl-CoA (n-C18:0CoA) => CoA + 1,2-dioctadecanoyl-sn-glycerol 3-phosphate  (cytosol)
   Genes: WP_000965712.1 or BC76_RS07495
   MetaNetX MNXR94334

73. CDP-diacylglycerol synthetase (n-C18:0), EC 2.7.7.41
   CTP + H+ + 1,2-dioctadecanoyl-sn-glycerol 3-phosphate => CDP-1,2-dioctadecanoylglycerol + Diphosphate  (cytosol)
   Genes: BC76_RS23020 or BC76_RS16165 or WP_000922446.1
   MetaNetX MNXR82154

74. CDP-Diacylglycerol pyrophostatase (n-C18:0), EC 3.6.1.26
   CDP-1,2-dioctadecanoylglycerol + H2O => CMP + 2 H+ + 1,2-dioctadecanoyl-sn-glycerol 3-phosphate  (cytosol)
   Genes: WP_000708998.1 or BC76_RS02650
   MetaNetX MNXR81886

75. Phosphatidylglycerol synthase (n-C18:0), EC 2.7.8.5
   CDP-1,2-dioctadecanoylglycerol + Glycerol 3-phosphate => CMP + H+ + Phosphatidylglycerophosphate (dioctadecanoyl, n-C18:0)  (cytosol)
   Genes: WP_001160187.1 or BC76_RS13275 or BC76_RS16170
   MetaNetX MNXR69698

76. phosphatidylglycerol phosphate phosphatase (n-C18:0), EC 3.1.3.27
   H2O + Phosphatidylglycerophosphate (dioctadecanoyl, n-C18:0) => Phosphatidylglycerol (dioctadecanoyl, n-C18:0) + phosphate  (cytosol)
   Genes: (BC76_RS21895 or WP_000154044.1) or (WP_001256538.1 or BC76_RS16720)
   MetaNetX MNXR69686

77. Phosphatidylserine syntase (n-C18:0), EC 2.7.8.8
   CDP-1,2-dioctadecanoylglycerol + L-serine => CMP + H+ + phosphatidylserine (dioctadecanoyl, n-C18:0)  (cytosol)
   Genes: BC76_RS09855
   MetaNetX MNXR69817

78. Phosphatidylserine decarboxylase (n-C18:0), EC 4.1.1.65
   H+ + phosphatidylserine (dioctadecanoyl, n-C18:0) => CO2 + phosphatidylethanolamine (dioctadecanoyl, n-C18:0)  (cytosol)
   Genes: BC76_RS01135
   MetaNetX MNXR69806

79. 1-octadecanoyl-sn-glycerol 3-phosphate O-acyltransferase (n-C18:0), EC 2.3.1.51
   1-octadecanoyl-sn-glycerol 3-phosphate + Octadecanoyl-ACP (n-C18:0ACP) => acyl carrier protein + 1,2-dioctadecanoyl-sn-glycerol 3-phosphate  (cytosol)
   Genes: WP_000965712.1 or BC76_RS07495
   MetaNetX MNXR81586

80. Lysophospholipase L1 (2-acylglycerophosphotidate, n-C18:0), EC 3.1.1.5
   1-octadecanoyl-sn-glycerol 3-phosphate + H2O => Glycerol 3-phosphate + H+ + octadecanoate (n-C18:0)  (cytosol)
   Genes: BC76_RS03320 or WP_000487654.1
   MetaNetX MNXR69336

81. glycerol-3-phosphate acyltransferase (C18:1), EC 2.3.1.15
   Glycerol 3-phosphate + cis-octadec-11-enoyl-[acyl-carrier protein] (n-C18:1) => 1-octadec-11-enoyl-sn-glycerol 3-phosphate + acyl carrier protein  (cytosol)
   Genes: (BC76_RS01965 or WP_001272796.1) or (BC76_RS18090 and BC76_RS07315)
   MetaNetX MNXR82928

82. 1-octadec-7-enoyl-sn-glycerol 3-phosphate O-acyltransferase (n-C18:1), EC 2.3.1.51
   1-octadec-11-enoyl-sn-glycerol 3-phosphate + cis-octadec-11-enoyl-[acyl-carrier protein] (n-C18:1) => acyl carrier protein + 1,2-dioctadec-11-enoyl-sn-glycerol 3-phosphate  (cytosol)
   Genes: BC76_RS07495 or WP_000965712.1
   MetaNetX MNXR81588

83. CDP-diacylglycerol synthetase (n-C18:1), EC 2.7.7.41
   CTP + H+ + 1,2-dioctadec-11-enoyl-sn-glycerol 3-phosphate => CDP-1,2-dioctadec-11-enoylglycerol + Diphosphate  (cytosol)
   Genes: BC76_RS16165 or BC76_RS23020 or WP_000922446.1
   MetaNetX MNXR68654

84. CDP-Diacylglycerol pyrophostatase (n-C18:1), EC 3.6.1.26
   CDP-1,2-dioctadec-11-enoylglycerol + H2O => CMP + 2 H+ + 1,2-dioctadec-11-enoyl-sn-glycerol 3-phosphate  (cytosol)
   Genes: WP_000708998.1 or BC76_RS02650
   MetaNetX MNXR68495

85. Phosphatidylglycerol synthase (n-C18:1), EC 2.7.8.5
   CDP-1,2-dioctadec-11-enoylglycerol + Glycerol 3-phosphate => CMP + H+ + Phosphatidylglycerophosphate (dioctadec-11-enoyl, n-C18:1)  (cytosol)
   Genes: BC76_RS16170 or BC76_RS13275 or WP_001160187.1
   MetaNetX MNXR69699

86. phosphatidylglycerol phosphate phosphatase (n-C18:1), EC 3.1.3.27
   H2O + Phosphatidylglycerophosphate (dioctadec-11-enoyl, n-C18:1) => Phosphatidylglycerol (dioctadec-11-enoyl, n-C18:1) + phosphate  (cytosol)
   Genes: (WP_000154044.1 or BC76_RS21895) or (BC76_RS16720 or WP_001256538.1)
   MetaNetX MNXR69687

87. Phosphatidylserine syntase (n-C18:1), EC 2.7.8.8
   CDP-1,2-dioctadec-11-enoylglycerol + L-serine => CMP + H+ + phosphatidylserine (dioctadec-11-enoyl, n-C18:1)  (cytosol)
   Genes: BC76_RS09855
   MetaNetX MNXR69818

88. Phosphatidylserine decarboxylase (n-C18:1), EC 4.1.1.65
   H+ + phosphatidylserine (dioctadec-11-enoyl, n-C18:1) => CO2 + phosphatidylethanolamine (dioctadec-11-enoyl, n-C18:1)  (cytosol)
   Genes: BC76_RS01135
   MetaNetX MNXR69807

89. Lysophospholipase L1 (2-acylglycerophosphotidate, n-C18:1), EC 3.1.1.5
   1-octadec-11-enoyl-sn-glycerol 3-phosphate + H2O => Glycerol 3-phosphate + H+ + octadecenoate (n-C18:1)  (cytosol)
   Genes: BC76_RS03320 or WP_000487654.1
   MetaNetX MNXR69337

90. anteisopentadecanoyl-glycerol-3-phosphate O-acyltransferase, EC 2.3.1.15
   fa4coa,Anteiso-C15:0 CoA Anteisopentadecanoyl-CoA + Glycerol 3-phosphate + H+ => 1-anteisopentadecanoyl-sn-glycerol 3-phosphate (12-methyl-tetradecanoyl, anteiso-C15) + CoA  (cytosol)
   Genes: (WP_001272796.1 or BC76_RS01965) or (BC76_RS18090 and BC76_RS07315)
   MetaNetX MNXR28666

91. anteisopentadecanoyl-1-acylglycerol-3-phosphate O-acyltransferase, EC 2.3.1.51
   1-anteisopentadecanoyl-sn-glycerol 3-phosphate (12-methyl-tetradecanoyl, anteiso-C15) + fa4coa,Anteiso-C15:0 CoA Anteisopentadecanoyl-CoA => CoA + H+ + 1,2-dianteisopentadecanoyl-sn-glycerol 3-phosphate (12-methyl-tetradecanoyl, anteiso-C15)  (cytosol)
   Genes: WP_000965712.1 or BC76_RS07495
   MetaNetX MNXR28675

92. anteisopentadecanoyl-phosphatidate cytidylyltransferase, EC 2.7.7.41
   CTP + H+ + 1,2-dianteisopentadecanoyl-sn-glycerol 3-phosphate (12-methyl-tetradecanoyl, anteiso-C15) => CDP-1,2-dianteisopentadecanoylglycerol (12-methyl-tetradecanoyl, anteiso-C15) + Diphosphate  (cytosol)
   Genes: BC76_RS23020 or BC76_RS16165 or WP_000922446.1
   MetaNetX MNXR80505

93. anteisopentadecanoyl-CDPdiacylglycerolsn-glycerol-3-phosphate 3-phosphatidyltransferase, EC 2.7.8.5
   CDP-1,2-dianteisopentadecanoylglycerol (12-methyl-tetradecanoyl, anteiso-C15) + Glycerol 3-phosphate => CMP + H+ + Phosphatidylglycerophosphate (12-methyl-tetradecanoyl, anteiso-C15)  (cytosol)
   Genes: BC76_RS13275 or WP_001160187.1 or BC76_RS16170
   MetaNetX MNXR28720

94. anteisopentadecanoyl-Phosphatidylglycerophosphate phosphohydrolase, EC 3.1.3.27
   H2O + Phosphatidylglycerophosphate (12-methyl-tetradecanoyl, anteiso-C15) => Phosphatidylglycerol (12-methyl-tetradecanoyl, anteiso-C15) + phosphate  (cytosol)
   Genes: (BC76_RS21895 or WP_000154044.1) or (WP_001256538.1 or BC76_RS16720)
   MetaNetX MNXR28726

95. anteisopentadecanoyl-CDPdiacylglycerol-serine O-phosphatidyltransferase, EC 2.7.8.8
   CDP-1,2-dianteisopentadecanoylglycerol (12-methyl-tetradecanoyl, anteiso-C15) + L-serine => CMP + H+ + Phosphatidylserine (12-methyl-tetradecanoyl, anteiso-C15)  (cytosol)
   Genes: BC76_RS09855
   MetaNetX MNXR28687

96. anteisopentadecanoyl-phosphatidylserine decarboxylase, EC 4.1.1.65
   H+ + Phosphatidylserine (12-methyl-tetradecanoyl, anteiso-C15) => CO2 + Phosphatidylethanolamine (12-methyl-tetradecanoyl, anteiso-C15)  (cytosol)
   Genes: BC76_RS01135
   MetaNetX MNXR28693

97. anteisoheptadecanoyl-glycerol-3-phosphate O-acyltransferase, EC 2.3.1.15
   fa12coa,Anteiso-C17:0 CoA Anteisoheptadecanoyl-CoA + Glycerol 3-phosphate => 1-anteisoheptadecanoyl-sn-glycerol 3-phosphate (14-methyl-hexadecanoyl, anteiso-C17) + CoA  (cytosol)
   Genes: (WP_001272796.1 or BC76_RS01965) or (BC76_RS07315 and BC76_RS18090)
   MetaNetX MNXR28663

98. anteisoheptadecanoyl-1-acylglycerol-3-phosphate O-acyltransferase, EC 2.3.1.51
   1-anteisoheptadecanoyl-sn-glycerol 3-phosphate (14-methyl-hexadecanoyl, anteiso-C17) + fa12coa,Anteiso-C17:0 CoA Anteisoheptadecanoyl-CoA => CoA + 1,2-dianteisoheptadecanoyl-sn-glycerol 3-phosphate (14-methyl-hexadecanoyl, anteiso-C17)  (cytosol)
   Genes: WP_000965712.1 or BC76_RS07495
   MetaNetX MNXR28671

99. anteisoheptadecanoyl-phosphatidate cytidylyltransferase, EC 2.7.7.41
   CTP + H+ + 1,2-dianteisoheptadecanoyl-sn-glycerol 3-phosphate (14-methyl-hexadecanoyl, anteiso-C17) => CDP-1,2-dianteisoheptadecanoylglycerol (14-methyl-hexadecanoyl, anteiso-C17) + Diphosphate  (cytosol)
   Genes: WP_000922446.1 or BC76_RS16165 or BC76_RS23020
   MetaNetX MNXR80502

100. anteisoheptadecanoyl-CDPdiacylglycerolsn-glycerol-3-phosphate 3-phosphatidyltransferase, EC 2.7.8.5
   CDP-1,2-dianteisoheptadecanoylglycerol (14-methyl-hexadecanoyl, anteiso-C17) + Glycerol 3-phosphate => CMP + H+ + Phosphatidylglycerophosphate (14-methyl-hexadecanoyl, anteiso-C17)  (cytosol)
   Genes: BC76_RS16170 or WP_001160187.1 or BC76_RS13275
   MetaNetX MNXR28717

101. anteisoheptadecanoyl-Phosphatidylglycerophosphate phosphohydrolase, EC 3.1.3.27
   H2O + Phosphatidylglycerophosphate (14-methyl-hexadecanoyl, anteiso-C17) => Phosphatidylglycerol (14-methyl-hexadecanoyl, anteiso-C17) + phosphate  (cytosol)
   Genes: (BC76_RS21895 or WP_000154044.1) or (BC76_RS16720 or WP_001256538.1)
   MetaNetX MNXR28723

102. anteisoheptadecanoyl-CDPdiacylglycerol-serine O-phosphatidyltransferase, EC 2.7.8.8
   CDP-1,2-dianteisoheptadecanoylglycerol (14-methyl-hexadecanoyl, anteiso-C17) + L-serine => CMP + H+ + Phosphatidylserine (14-methyl-hexadecanoyl, anteiso-C17)  (cytosol)
   Genes: BC76_RS09855
   MetaNetX MNXR28684

103. anteisoheptadecanoyl-phosphatidylserine decarboxylase, EC 4.1.1.65
   H+ + Phosphatidylserine (14-methyl-hexadecanoyl, anteiso-C17) => CO2 + Phosphatidylethanolamine (14-methyl-hexadecanoyl, anteiso-C17)  (cytosol)
   Genes: BC76_RS01135
   MetaNetX MNXR28690

Subsystem: Glycerophospholipid metabolism